One subsystem of AGORA2 Blautia nov ERR2230072, a genome-scale metabolic model of Blautia nov ERR2230072, version 2.01: 9 reactions and 12 genes.

1. 4-amino-5-hydroxymethyl-2-methylpyrimidine synthetase
   5-amino-1-(5-phospho-D-ribosyl)imidazole + H2O => 4-Amino-5-hydroxymethyl-2-methylpyrimidine + glycolaldehyde + 0.5 O2 + phosphate  (cytosol)
   Genes: ERR2230072.contigs.RAST.CDS.2482

2. hydroxymethylpyrimidine kinase (ATP), EC 2.7.1.49
   4-Amino-5-hydroxymethyl-2-methylpyrimidine + ATP => 4-Amino-2-methyl-5-phosphomethylpyrimidine + ADP + H+  (cytosol)
   Genes: ERR2230072.contigs.RAST.CDS.2481

3. phosphomethylpyrimidine kinase, EC 2.7.4.7
   4-Amino-2-methyl-5-phosphomethylpyrimidine + ATP => 2-Methyl-4-amino-5-hydroxymethylpyrimidine diphosphate + ADP  (cytosol)
   Genes: ERR2230072.contigs.RAST.CDS.2481

4. thiamine-phosphate diphosphorylase, EC 2.5.1.3
   2-Methyl-4-amino-5-hydroxymethylpyrimidine diphosphate + 4-Methyl-5-(2-phosphoethyl)-thiazole + H+ => Diphosphate + Thiamin monophosphate  (cytosol)
   Genes: ERR2230072.contigs.RAST.CDS.2480

5. thiamine-phosphate kinase, EC 2.7.4.16
   ATP + Thiamin monophosphate => ADP + Thiamine diphosphate  (cytosol)
   Genes: ERR2230072.contigs.RAST.CDS.2750

6. 4-amino-2-methyl-5-phosphomethylpyrimidine synthetase
   5-amino-1-(5-phospho-D-ribosyl)imidazole + H2O + NAD+ => 4-Amino-2-methyl-5-phosphomethylpyrimidine + 2 Formate + 3 H+ + NADH  (cytosol)

7. hydroxyethylthiazole kinase, EC 2.7.1.50
   4-Methyl-5-(2-hydroxyethyl)-thiazole + ATP => 4-Methyl-5-(2-phosphoethyl)-thiazole + ADP + H+  (cytosol)
   Genes: ERR2230072.contigs.RAST.CDS.2479

8. thiazole phosphate synthesis
   ATP + L-cysteine + 1-deoxy-D-xylulose 5-phosphate + L-tyrosine => 4-Hydroxy-benzyl alcohol + 4-Methyl-5-(2-phosphoethyl)-thiazole + L-alanine + AMP + CO2 + H2O + H+ + Diphosphate  (cytosol)
   Genes: unknown gene and ERR2230072.contigs.RAST.CDS.1701 and (ERR2230072.contigs.RAST.CDS.1700 or ERR2230072.contigs.RAST.CDS.1329 or ERR2230072.contigs.RAST.CDS.276) and ERR2230072.contigs.RAST.CDS.2465 and ERR2230072.contigs.RAST.CDS.3083 and unknown gene

9. Thiamin Pyrophosphokinase (Ec 2.7.6.2)
   ATP + Thiamin => AMP + H+ + Thiamine diphosphate  (cytosol)
   Genes: ERR2230072.contigs.RAST.CDS.2466

Genes: ERR2230072.contigs.RAST.CDS.2482, ERR2230072.contigs.RAST.CDS.2479, ERR2230072.contigs.RAST.CDS.2481, ERR2230072.contigs.RAST.CDS.1701, ERR2230072.contigs.RAST.CDS.1700, ERR2230072.contigs.RAST.CDS.1329, ERR2230072.contigs.RAST.CDS.276, ERR2230072.contigs.RAST.CDS.2465, ERR2230072.contigs.RAST.CDS.3083, ERR2230072.contigs.RAST.CDS.2466, ERR2230072.contigs.RAST.CDS.2750, ERR2230072.contigs.RAST.CDS.2480

Subsystem: Thiamine metabolism